Model Exported from COBRA Toolbox (emilpaulitz/PCM): C5-Branched dibasic acid metabolism
Organism: an organism or community that the file does not name
5 reactions and 7 genes.

reaction | equation | compartment | EC | gene rule | PMID
pyruvate:pyruvate acetaldehydetransferase (decarboxylating); | 2 Pyruvate + H+, proton => CO2, carbon dioxide + 2-Acetolactate | chloroplast | 2.2.1.6 | KIW84_015474 or KIW84_051701 or KIW84_051704 or lcl_JAMSHJ010000005.1_prot_KAI5404646.1_2439 or lcl_JAMSHJ010000005.1_prot_KAI5404649.1_2442 | -
(2R,3S)-3-methylmalate:NAD+ oxidoreductase | Nicotinamide adenine dinucleotide - reduced + CO2, carbon dioxide + 2 H+, proton + 2-Oxobutanoate <=> Nicotinamide adenine dinucleotide + D-erythro-3-Methylmalate | chloroplast | 1.1.1.85 | KIW84_058357 | -
(R)-2-methylmalate hydro-lyase (2-methylmaleate-forming) | (R)-2-Methylmalate => H2O, water + 2-Methylmaleate | chloroplast | 4.2.1.35 | lcl_JAMSHJ010000006.1_prot_KAI5397649.1_5002 | -
2-methylmaleate hydratase; | H2O, water + 2-Methylmaleate => D-erythro-3-Methylmalate | chloroplast | 4.2.1.35 | lcl_JAMSHJ010000006.1_prot_KAI5397649.1_5002 | -
rxn05109 | H2O, water + Pyruvate + [FA0705] CoA 2:0 [Acetyl coenzyme A] + H+, proton => Coenzyme A + (R)-2-Methylmalate | chloroplast | 2.3.3.21 | unknown gene | -